Methane metabolism in Lacticaseibacillus rhamnosus
Subsystem of Lactobacillus rhamnosus strain L156.4 (Tjmoutinho/Lactobacillus), a genome-scale metabolic model of Lacticaseibacillus rhamnosus. It holds 3 reactions and 6 genes.
The model file names no subsystems; reactions are grouped by the subsystem or pathway that their identifiers have in BiGG, VMH, KEGG or MetaCyc, so a group may be only a fragment of its pathway.

- ATP + D-fructose-6-phosphate <-> ADP + H+ + D-fructose-1,6-bisphosphate in the cytosol. ATP:D-fructose-6-phosphate 1-phosphotransferase (EC 2.7.1.11), encoded by 47715_._248_._peg_._1101 or 47715_._248_._peg_._930.
- H2O + D-fructose-1,6-bisphosphate -> Phosphate + D-fructose-6-phosphate in the cytosol. D-Fructose-1,6-bisphosphate 1-phosphohydrolase (EC 3.1.3.11), encoded by 47715_._248_._peg_._1834 or 47715_._248_._peg_._931.
- D-fructose-1,6-bisphosphate <-> Glycerone-phosphate + Glyceraldehyde3-phosphate in the cytosol. D-fructose-1,6-bisphosphate D-glyceraldehyde-3-phosphate-lyase (glycerone-phosphate-forming) (EC 4.1.2.13), encoded by 47715_._248_._peg_._214 or 47715_._248_._peg_._2379.